Path2Models BMID000000141446: Tropane, piperidine and pyridine alkaloid biosynthesis
Organism: Yersinia pseudotuberculosis serotype O:1b (strain IP 31758)
4 reactions and 6 genes.
The model assigns no subsystems; reactions are grouped by the KEGG pathway of their KEGG reaction, so a group may be only a fragment of its pathway. Arrows are two-way because the pipeline did not curate directions.

1. L-Phenylalanine:2-oxoglutarate aminotransferase (MNXR32168_i), EC 2.6.1.1, 2.6.1.24, 2.6.1.42, 2.6.1.5, 2.6.1.57, 2.6.1.58, 2.6.1.60, 2.6.1.7, 2.6.1.9
   2-oxoglutarate + L-phenylalanine <=> keto-phenylpyruvate + L-glutamate  (intracellular)
   Genes: YpsIP31758_3763 or YpsIP31758_2430 or YpsIP31758_2560 or MetaCyc_GH71_2619_MONOMER or MetaCyc_GH71_3861_MONOMER or MetaCyc_GH71_554_MONOMER

2. L-phenylalanine:pyruvate aminotransferase (MNXR8072_i), EC 2.6.1.58
   pyruvate + L-phenylalanine <=> keto-phenylpyruvate + L-alanine zwitterion  (intracellular)
   Genes: YpsIP31758_2430 or YpsIP31758_2560 or YpsIP31758_3763

3. (S)-2-Amino-6-oxohexanoate hydro-lyase (spontaneous) (MNXR317_i), EC 1.4.1.18
   H(+) + H2O + L-1-piperideine-6-carboxylate <=> allysine zwitterion  (intracellular)

4. L-Lysine:NAD+ 6-oxidoreductase (deaminating) (MNXR7284_i), EC 1.4.1.18
   H2O + L-lysinium(1+) + NAD(+) <=> H(+) + NADH(2-) + NH4(+) + allysine zwitterion  (intracellular)